One subsystem of iCre1355_mixo (FarukEfe/McMasterU-iGEM-2025-Modelling), a genome-scale metabolic model of Chlamydomonas reinhardtii: 12 reactions and 14 genes.

1. S-adenosylmethioninamine:spermidine 3-aminopropyltransferase, EC 2.5.1.16, 2.5.1.22
   5-Methylthioadenosine + Spermine + H+ ⇌ S-Adenosylmethioninamine + Spermidine  (chloroplast)
   Genes: Cre06.g251500.t1.2

2. Propanoyl-CoA:(acceptor) 2,3-oxidoreductase, EC 1.3.8.7
   Propanoyl-CoA + FAD ⇌ FADH2 + Propenoyl-CoA  (mitochondria)
   Genes: Cre11.g467350.t1.2 or Cre16.g675850.t1.2

3. beta-alanine:2-oxoglutarate aminotransferase
   beta-Alanine + 2-Oxoglutarate ⇌ Malonate semialdehyde + L-Glutamate  (mitochondria)
   Genes: Cre09.g413750.t1.1

4. beta-Alanine dipeptidase, EC 3.4.13.20, 3.4.13.5
   Anserine + H2O → beta-Alanine + N(pai)-Methyl-L-histidine  (cytosol)
   Genes: Cre12.g496950.t1.1

5. pantoate---beta-alanine ligase, EC 6.3.2.1
   ATP + (R)-Pantoate + beta-Alanine → AMP + Diphosphate + (R)-Pantothenate + 2 H+  (cytosol)
   Genes: Cre02.g090150.t1.2

6. L-histidine:beta-alanine ligase (ADP-forming)
   beta-Alanine + L-Histidine + ATP → L-Carnosine + ADP + Phosphate + H+  (cytosol)
   Genes: Cre13.g582800.t1.2

7. Histidine dipeptidase
   L-Carnosine + H2O → beta-Alanine + L-Histidine  (cytosol)
   Genes: Cre13.g607000.t1.2

8. primary-amine oxidase
   1,3-Diaminopropane + O2 + H2O → beta-Aminopropion aldehyde + Ammonium + Hydrogen peroxide  (chloroplast)
   Genes: Cre01.g000650.t1.1 or Cre09.g402515.t1.1

9. 3-aminopropanal:NAD+ oxidoreductase
   beta-Aminopropion aldehyde + NAD+ + H2O → beta-Alanine + NADH + 2 H+  (chloroplast)
   Genes: Cre12.g500150.t1.1

10. dihydropyrimidine dehydrogenase (NADP+)
   5,6-dihydrouracil + NADP+ ⇌ Uracil + NADPH + H+  (cytosol)
   Genes: Cre13.g578750.t1.2

11. dihydropyrimidinase, EC 3.5.2.2
   5,6-dihydrouracil + H2O ⇌ N-Carbamoyl-beta-alanine  (cytosol)
   Genes: Cre02.g097000.t1.2

12. beta-ureidopropionase, EC 3.5.1.6
   N-Carbamoyl-beta-alanine + H2O + H+ → beta-Alanine + CO2 + Ammonium  (cytosol)
   Genes: Cre01.g022650.t1.2

Genes: Cre06.g251500.t1.2, Cre11.g467350.t1.2, Cre16.g675850.t1.2, Cre09.g413750.t1.1, Cre12.g500150.t1.1, Cre12.g496950.t1.1, Cre13.g607000.t1.2, Cre01.g000650.t1.1, Cre09.g402515.t1.1, Cre02.g090150.t1.2, Cre13.g582800.t1.2, Cre13.g578750.t1.2, Cre02.g097000.t1.2, Cre01.g022650.t1.2

Subsystem: beta-Alanine metabolism